Pathway: Metabolic pathways - Calothrix sp. NIES-2098 (part 4 of 8)
KEGG pathway caln01100
Organism: Calothrix sp. NIES-2098 (Prokaryotes > Bacteria > Cyanobacteriota > Calothrix)
Derived from the reference map by orthology, which does not show that the pathway is active here.

Histidine biosynthesis, PRPP => histidine (module M00026, partly present)
Step 3: Phosphoribosyl-AMP <=> 5-(5-Phospho-D-ribosylaminoformimino)-1-(5-phosphoribosyl)-imidazole-4-carboxamide. Phosphoribosyl-AMP + H2O <=> 5-(5-Phospho-D-ribosylaminoformimino)-1-(5-phosphoribosyl)-imidazole-4-carboxamide (R04037, EC 3.5.4.19). Catalysed by phosphoribosyl-AMP cyclohydrolase / phosphoribosyl-ATP pyrophosphohydrolase: NIES2098_01580.
Step 4: 5-(5-Phospho-D-ribosylaminoformimino)-1-(5-phosphoribosyl)-imidazole-4-carboxamide <=> N-(5'-Phospho-D-1'-ribulosylformimino)-5-amino-1-(5''-phospho-D-ribosyl)-4-imidazolecarboxamide (R04640, EC 5.3.1.16). Catalysed by phosphoribosylformimino-5-aminoimidazole carboxamide ribotide isomerase: NIES2098_55530.
Step 5: N-(5'-Phospho-D-1'-ribulosylformimino)-5-amino-1-(5''-phospho-D-ribosyl)-4-imidazolecarboxamide <=> D-erythro-1-(Imidazol-4-yl)glycerol 3-phosphate. N-(5'-Phospho-D-1'-ribulosylformimino)-5-amino-1-(5''-phospho-D-ribosyl)-4-imidazolecarboxamide + L-Glutamine <=> D-erythro-1-(Imidazol-4-yl)glycerol 3-phosphate + 1-(5'-Phosphoribosyl)-5-amino-4-imidazolecarboxamide + L-Glutamate (R04558, EC 4.3.2.10). Catalysed by imidazole glycerol-phosphate synthase subunit HisF: NIES2098_67760; imidazole glycerol-phosphate synthase subunit HisH: hisH (NIES2098_14400).
Step 6: D-erythro-1-(Imidazol-4-yl)glycerol 3-phosphate <=> 3-(Imidazol-4-yl)-2-oxopropyl phosphate. D-erythro-1-(Imidazol-4-yl)glycerol 3-phosphate <=> 3-(Imidazol-4-yl)-2-oxopropyl phosphate + H2O (R03457, EC 4.2.1.19). Catalysed by imidazoleglycerol-phosphate dehydratase: NIES2098_64040.
Step 7: 3-(Imidazol-4-yl)-2-oxopropyl phosphate <=> L-Histidinol phosphate. L-Histidinol phosphate + 2-Oxoglutarate <=> 3-(Imidazol-4-yl)-2-oxopropyl phosphate + L-Glutamate (R03243, EC 2.6.1.9). Catalysed by histidinol-phosphate aminotransferase: NIES2098_05810, NIES2098_61960.
Step 8: L-Histidinol phosphate <=> L-Histidinol. Reaction R03013. No gene is listed for this step.
Step 9: L-Histidinol <=> L-Histidinal. L-Histidinol + NAD+ <=> L-Histidinal + NADH + H+ (R03012, EC 1.1.1.23). Catalysed by histidinol dehydrogenase: NIES2098_03160, hisD (NIES2098_36170).
Step 10: L-Histidinal <=> L-Histidine. L-Histidinal + H2O + NAD+ <=> L-Histidine + NADH + H+ (R01163, EC 1.1.1.23). Catalysed by histidinol dehydrogenase: NIES2098_03160, hisD.

Photorespiration (module M00532, partly present)
Step 1: D-Ribulose 1,5-bisphosphate <=> 2-Phosphoglycolate + 3-Phospho-D-glycerate. D-Ribulose 1,5-bisphosphate + Oxygen <=> 3-Phospho-D-glycerate + 2-Phosphoglycolate (R03140, EC 4.1.1.39). Catalysed by ribulose-bisphosphate carboxylase large chain: NIES2098_63380; ribulose-bisphosphate carboxylase small chain: NIES2098_63360.
Step 2: 2-Phosphoglycolate <=> Glycolate. 2-Phosphoglycolate + H2O <=> Glycolate + Orthophosphate (R01334, EC 3.1.3.18). Catalysed by phosphoglycolate phosphatase: NIES2098_01260, NIES2098_08820, NIES2098_32940.
Step 3: Glycolate + Oxygen <=> Glyoxylate + Hydrogen peroxide (R00475, EC 1.1.3.15). Catalysed by glycolate dehydrogenase FAD-linked subunit: NIES2098_52930; glycolate dehydrogenase FAD-binding subunit: NIES2098_44300; glycolate dehydrogenase iron-sulfur subunit: NIES2098_44310.
Step 4: Hydrogen peroxide => Oxygen. 2 Hydrogen peroxide <=> Oxygen + 2 H2O (R00009, EC 1.11.1.6). Catalysed by catalase: katE (NIES2098_20230).
Step 5: From the product of step 3: Glyoxylate + L-Glutamate <=> 2-Oxoglutarate + Glycine. Glycine + 2-Oxoglutarate <=> Glyoxylate + L-Glutamate (R00372, EC 2.6.1.44). Catalysed by alanine-glyoxylate transaminase / serine-glyoxylate transaminase / serine-pyruvate transaminase: NIES2098_41870.
* Alternative to step 5: Glyoxylate <=> Glycine. L-Alanine + Glyoxylate <=> Pyruvate + Glycine (R00369, EC 2.6.1.44). Catalysed by alanine-glyoxylate transaminase / serine-glyoxylate transaminase / serine-pyruvate transaminase: NIES2098_41870.
Step 6: Glycine <=> L-Serine. 5,10-Methylenetetrahydrofolate + Glycine + H2O <=> Tetrahydrofolate + L-Serine (R00945, EC 2.1.2.1). Catalysed by glycine hydroxymethyltransferase: NIES2098_39620.
Step 7: L-Serine + Glyoxylate <=> Hydroxypyruvate + Glycine (R00588, EC 2.6.1.45). Catalysed by alanine-glyoxylate transaminase / serine-glyoxylate transaminase / serine-pyruvate transaminase: NIES2098_41870.
Step 8: Hydroxypyruvate <=> D-Glycerate. Reaction R01388 or R01392. No gene is listed for this step.
Step 9: D-Glycerate <=> 3-Phospho-D-glycerate. ATP + D-Glycerate <=> ADP + 3-Phospho-D-glycerate (R01514, EC 2.7.1.31). Catalysed by D-glycerate 3-kinase: NIES2098_71020.
Step 10: From the product of step 7: Glycine <=> Ammonia. Reaction R01221 (NIES2098_50650, NIES2098_12160, NIES2098_50630, NIES2098_50640), as in step 4 of module M00621.

Cobalamin biosynthesis, aerobic, uroporphyrinogen III => precorrin 2 => cobyrinate a,c-diamide (module M00925, partly present)
Step 1: Uroporphyrinogen III <=> Precorrin 2. Reaction R03194 (NIES2098_44390, NIES2098_40940), as in step 1 of module M00924.
Step 2: Precorrin 2 <=> Precorrin 3A. S-Adenosyl-L-methionine + Precorrin 2 <=> S-Adenosyl-L-homocysteine + Precorrin 3A + H+ (R03948, EC 2.1.1.130). Catalysed by precorrin-2/cobalt-factor-2 C20-methyltransferase: NIES2098_42890.
Step 3: Precorrin 3A <=> Precorrin 3B. Reaction R05217. No gene is listed for this step.
Step 4: Precorrin 3B <=> Precorrin 4. S-Adenosyl-L-methionine + Precorrin 3B <=> S-Adenosyl-L-homocysteine + Precorrin 4 (R05180, EC 2.1.1.131). Catalysed by cobalt-precorrin 5A hydrolase / cobalt-factor III methyltransferase / precorrin-3B C17-methyltransferase: NIES2098_50070.
Step 5: Precorrin 4 <=> Precorrin 5. S-Adenosyl-L-methionine + Precorrin 4 <=> S-Adenosyl-L-homocysteine + Precorrin 5 (R05181, EC 2.1.1.133). Catalysed by precorrin-4/cobalt-precorrin-4 C11-methyltransferase: NIES2098_55490.
Step 6: Precorrin 5 <=> Precorrin 6X. Reaction R05219. No gene is listed for this step.
Step 7: Precorrin 6X <=> Precorrin 6Y. Precorrin 6Y + NADP+ <=> Precorrin 6X + NADPH + H+ (R05150, EC 1.3.1.54). Catalysed by precorrin-6A/cobalt-precorrin-6A reductase: NIES2098_42970.
Step 8: Precorrin 6Y <=> Precorrin 8X. 2 S-Adenosyl-L-methionine + Precorrin 6Y <=> 2 S-Adenosyl-L-homocysteine + Precorrin 8X + CO2 (R05149, EC 2.1.1.132). Catalysed by precorrin-6B C5,15-methyltransferase / cobalt-precorrin-6B C5,C15-methyltransferase: NIES2098_42920.
Step 9: Precorrin 8X <=> Hydrogenobyrinate (R05177, EC 5.4.99.61). Catalysed by precorrin-8X/cobalt-precorrin-8 methylmutase: NIES2098_42900, NIES2098_52340.
Step 10: Hydrogenobyrinate <=> Hydrogenobyrinate a,c diamide. Hydrogenobyrinate + 2 L-Glutamine + 2 ATP + 2 H2O <=> Hydrogenobyrinate a,c diamide + 2 Orthophosphate + 2 L-Glutamate + 2 ADP (R05224, EC 6.3.5.9). Catalysed by cobyrinic acid a,c-diamide synthase: NIES2098_59410.
Step 11: Hydrogenobyrinate a,c diamide <=> Cob(II)yrinate a,c diamide. Hydrogenobyrinate a,c diamide + Cobalt ion + ATP + H2O <=> Cob(II)yrinate a,c diamide + Orthophosphate + ADP + H+ (R05227, EC 6.6.1.2). Catalysed by cobaltochelatase CobN: NIES2098_48570.

Riboflavin biosynthesis, plants and bacteria, GTP => riboflavin/FMN/FAD (module M00125, partly present)
Step 1: GTP <=> 2,5-Diamino-6-(5-phospho-D-ribosylamino)pyrimidin-4(3H)-one. GTP + 4 H2O <=> Formate + 2,5-Diamino-6-(5-phospho-D-ribosylamino)pyrimidin-4(3H)-one + 2 Orthophosphate (R00425, EC 3.5.4.25). Catalysed by 3,4-dihydroxy 2-butanone 4-phosphate synthase / GTP cyclohydrolase II: NIES2098_60380.
Step 2: 2,5-Diamino-6-(5-phospho-D-ribosylamino)pyrimidin-4(3H)-one <=> 5-Amino-6-(5'-phosphoribosylamino)uracil. 2,5-Diamino-6-(5-phospho-D-ribosylamino)pyrimidin-4(3H)-one + H2O <=> 5-Amino-6-(5'-phosphoribosylamino)uracil + Ammonia (R03459, EC 3.5.4.26). Catalysed by diaminohydroxyphosphoribosylaminopyrimidine deaminase / 5-amino-6-(5-phosphoribosylamino)uracil reductase: NIES2098_47170.
Step 3: 5-Amino-6-(5'-phosphoribosylamino)uracil <=> 5-Amino-6-(5'-phospho-D-ribitylamino)uracil. 5-Amino-6-(5'-phospho-D-ribitylamino)uracil + NADP+ <=> 5-Amino-6-(5'-phosphoribosylamino)uracil + NADPH + H+ (R03458, EC 1.1.1.193). Catalysed by diaminohydroxyphosphoribosylaminopyrimidine deaminase / 5-amino-6-(5-phosphoribosylamino)uracil reductase: NIES2098_47170.
Step 4: 5-Amino-6-(5'-phospho-D-ribitylamino)uracil <=> 5-Amino-6-(1-D-ribitylamino)uracil. Reaction R07280. No gene is listed for this step.
Step 5: New starting compound: D-Ribulose 5-phosphate <=> L-3,4-Dihydroxybutan-2-one 4-phosphate. D-Ribulose 5-phosphate <=> L-3,4-Dihydroxybutan-2-one 4-phosphate + Formate (R07281, EC 4.1.99.12). Catalysed by 3,4-dihydroxy 2-butanone 4-phosphate synthase / GTP cyclohydrolase II: NIES2098_60380.
Step 6: 5-Amino-6-(1-D-ribitylamino)uracil + L-3,4-Dihydroxybutan-2-one 4-phosphate <=> 6,7-Dimethyl-8-(D-ribityl)lumazine. 5-Amino-6-(1-D-ribitylamino)uracil + L-3,4-Dihydroxybutan-2-one 4-phosphate <=> 6,7-Dimethyl-8-(D-ribityl)lumazine + 2 H2O + Orthophosphate (R04457, EC 2.5.1.78). Catalysed by 6,7-dimethyl-8-ribityllumazine synthase: NIES2098_27840.
Step 7: 6,7-Dimethyl-8-(D-ribityl)lumazine <=> Riboflavin. 2 6,7-Dimethyl-8-(D-ribityl)lumazine <=> Riboflavin + 5-Amino-6-(1-D-ribitylamino)uracil (R00066, EC 2.5.1.9). Catalysed by riboflavin synthase: NIES2098_56740.
Step 8: Riboflavin <=> FMN. ATP + Riboflavin <=> ADP + FMN (R00549, EC 2.7.1.26). Catalysed by riboflavin kinase / FMN adenylyltransferase: NIES2098_50900.
Step 9: FMN <=> FAD. ATP + FMN <=> Diphosphate + FAD (R00161, EC 2.7.7.2). Catalysed by riboflavin kinase / FMN adenylyltransferase: NIES2098_50900.

Cobalamin biosynthesis, cobyrinate a,c-diamide => cobalamin (module M00122, partly present)
Step 1: Cob(II)yrinate a,c diamide <=> Adenosyl cobyrinate a,c diamide. 2 ATP + 2 Cob(II)yrinate a,c diamide + [Reduced NADPH---hemoprotein reductase] <=> 2 Triphosphate + 2 Adenosyl cobyrinate a,c diamide + [Oxidized NADPH---hemoprotein reductase] (R12184, EC 2.5.1.17). Catalysed by cob(I)alamin adenosyltransferase: NIES2098_39780; cob(I)alamin adenosyltransferase: NIES2098_40550, NIES2098_41830.
Step 2: Adenosyl cobyrinate a,c diamide <=> Adenosyl cobyrinate hexaamide. Adenosyl cobyrinate a,c diamide + 4 L-Glutamine + 4 ATP + 4 H2O <=> Adenosyl cobyrinate hexaamide + 4 L-Glutamate + 4 Orthophosphate + 4 ADP (R05225, EC 6.3.5.10). Catalysed by adenosylcobyric acid synthase: NIES2098_36800.
Step 3: Adenosyl cobyrinate hexaamide <=> Adenosyl cobinamide. ATP + Adenosyl cobyrinate hexaamide + (R)-1-Aminopropan-2-ol <=> ADP + Orthophosphate + Adenosyl cobinamide (R07302, EC 6.3.1.10). Catalysed by adenosylcobinamide-phosphate synthase: cobD (NIES2098_05500).
Step 4: Adenosyl cobinamide <=> Adenosyl cobinamide phosphate. Adenosyl cobinamide + ATP <=> Adenosyl cobinamide phosphate + ADP (R05221, EC 2.7.1.156). Catalysed by adenosylcobinamide kinase / adenosylcobinamide-phosphate guanylyltransferase: NIES2098_19450. Alternatively: Adenosyl cobinamide + GTP <=> Adenosyl cobinamide phosphate + GDP (R06558, EC 2.7.1.156). Catalysed by adenosylcobinamide kinase / adenosylcobinamide-phosphate guanylyltransferase: NIES2098_19450.
* Alternative to steps 3-4: Adenosyl cobyrinate hexaamide <=> Adenosyl cobinamide phosphate. Adenosyl cobyrinate hexaamide + D-1-Aminopropan-2-ol O-phosphate + ATP <=> Adenosyl cobinamide phosphate + ADP + Orthophosphate (R06529, EC 6.3.1.10). Catalysed by adenosylcobinamide-phosphate synthase: cobD.
Step 5: Adenosyl cobinamide phosphate <=> Adenosine-GDP-cobinamide. Adenosyl cobinamide phosphate + GTP <=> Adenosine-GDP-cobinamide + Diphosphate (R05222, EC 2.7.7.62). Catalysed by adenosylcobinamide kinase / adenosylcobinamide-phosphate guanylyltransferase: NIES2098_19450.
Step 6: New starting compound: Dimethylbenzimidazole <=> N1-(5-Phospho-alpha-D-ribosyl)-5,6-dimethylbenzimidazole. Reaction R04148. No gene is listed for this step.
Step 7: N1-(5-Phospho-alpha-D-ribosyl)-5,6-dimethylbenzimidazole <=> alpha-Ribazole. Reaction R04594. No gene is listed for this step.
Step 8: Adenosine-GDP-cobinamide + alpha-Ribazole <=> Cobamide coenzyme. Cobamide coenzyme + GMP <=> Adenosine-GDP-cobinamide + alpha-Ribazole (R05223, EC 2.7.8.26). Catalysed by adenosylcobinamide-GDP ribazoletransferase: cobS (NIES2098_18300).

Pimeloyl-ACP biosynthesis, BioC-BioH pathway, malonyl-ACP => pimeloyl-ACP (module M00572, partly present)
Step 1: Malonyl-[acyl-carrier protein] <=> Malonyl-[acp] methyl ester. Reaction R09543. No gene is listed for this step.
Step 2: Malonyl-[acp] methyl ester <=> 3-Ketoglutaryl-[acp] methyl ester. Malonyl-[acp] methyl ester + Malonyl-[acyl-carrier protein] <=> 3-Ketoglutaryl-[acp] methyl ester + CO2 + Acyl-carrier protein (R10115, EC 2.3.1.179). Catalysed by 3-oxoacyl-[acyl-carrier-protein] synthase II: NIES2098_27060, NIES2098_64200.
Step 3: 3-Ketoglutaryl-[acp] methyl ester <=> 3-Hydroxyglutaryl-[acp] methyl ester. 3-Ketoglutaryl-[acp] methyl ester + NADPH + H+ <=> 3-Hydroxyglutaryl-[acp] methyl ester + NADP+ (R10116, EC 1.1.1.100). Catalysed by 3-oxoacyl-[acyl-carrier protein] reductase: NIES2098_02880, NIES2098_32200, NIES2098_38010, fabG.
Step 4: 3-Hydroxyglutaryl-[acp] methyl ester <=> Enoylglutaryl-[acp] methyl ester. 3-Hydroxyglutaryl-[acp] methyl ester <=> Enoylglutaryl-[acp] methyl ester + H2O (R10117, EC 4.2.1.59). Catalysed by 3-hydroxyacyl-[acyl-carrier-protein] dehydratase: fabZ.
Step 5: Enoylglutaryl-[acp] methyl ester <=> Glutaryl-[acp] methyl ester. Enoylglutaryl-[acp] methyl ester + NADPH + H+ <=> Glutaryl-[acp] methyl ester + NADP+ (R10118, EC 1.3.1.10). Catalysed by enoyl-[acyl-carrier protein] reductase I: NIES2098_64050.
Step 6: Glutaryl-[acp] methyl ester <=> 3-Ketopimeloyl-[acp] methyl ester. Glutaryl-[acp] methyl ester + Malonyl-[acyl-carrier protein] <=> 3-Ketopimeloyl-[acp] methyl ester + CO2 + Acyl-carrier protein (R10119, EC 2.3.1.179). Catalysed by 3-oxoacyl-[acyl-carrier-protein] synthase II: NIES2098_27060, NIES2098_64200.
Step 7: 3-Ketopimeloyl-[acp] methyl ester <=> 3-Hydroxypimeloyl-[acp] methyl ester. 3-Ketopimeloyl-[acp] methyl ester + NADPH + H+ <=> 3-Hydroxypimeloyl-[acp] methyl ester + NADP+ (R10120, EC 1.1.1.100). Catalysed by 3-oxoacyl-[acyl-carrier protein] reductase: NIES2098_02880, NIES2098_32200, NIES2098_38010, fabG.
Step 8: 3-Hydroxypimeloyl-[acp] methyl ester <=> Enoylpimeloyl-[acp] methyl ester. 3-Hydroxypimeloyl-[acp] methyl ester <=> Enoylpimeloyl-[acp] methyl ester + H2O (R10121, EC 4.2.1.59). Catalysed by 3-hydroxyacyl-[acyl-carrier-protein] dehydratase: fabZ.
Step 9: Enoylpimeloyl-[acp] methyl ester <=> Pimeloyl-[acyl-carrier protein] methyl ester. Enoylpimeloyl-[acp] methyl ester + NADPH + H+ <=> Pimeloyl-[acyl-carrier protein] methyl ester + NADP+ (R10122, EC 1.3.1.10). Catalysed by enoyl-[acyl-carrier protein] reductase I: NIES2098_64050.
Step 10: Pimeloyl-[acyl-carrier protein] methyl ester <=> Pimeloyl-[acyl-carrier protein]. Reaction R09725. No gene is listed for this step.

De novo pyrimidine biosynthesis, glutamine (+ PRPP) => UMP (module M00051, partly present)
Step 1: L-Glutamine <=> Carbamoyl phosphate. Reaction R00575 (NIES2098_02370, carB, NIES2098_18460), as in step 2 of module M00978.
Step 2: Carbamoyl phosphate <=> N-Carbamoyl-L-aspartate. Carbamoyl phosphate + L-Aspartate <=> Orthophosphate + N-Carbamoyl-L-aspartate (R01397, EC 2.1.3.2). Catalysed by aspartate carbamoyltransferase catalytic subunit: pyrB (NIES2098_29670).
Step 3: N-Carbamoyl-L-aspartate <=> (S)-Dihydroorotate. (S)-Dihydroorotate + H2O <=> N-Carbamoyl-L-aspartate (R01993, EC 3.5.2.3). Catalysed by dihydroorotase: NIES2098_13020, NIES2098_26610, NIES2098_69200, NIES2098_72590.
Step 4: (S)-Dihydroorotate <=> Orotate. (S)-Dihydroorotate + Fumarate <=> Orotate + Succinate (R01867, EC 1.3.98.1). Catalysed by dihydroorotate dehydrogenase (fumarate): NIES2098_53340. Alternatively: (S)-Dihydroorotate + Quinone <=> Orotate + Hydroquinone (R01868, EC 1.3.5.2). Catalysed by dihydroorotate dehydrogenase: NIES2098_51040.
Step 5: Orotate + 5-Phospho-alpha-D-ribose 1-diphosphate <=> Orotidine 5'-phosphate. Orotidine 5'-phosphate + Diphosphate <=> Orotate + 5-Phospho-alpha-D-ribose 1-diphosphate (R01870, EC 2.4.2.10). Catalysed by orotate phosphoribosyltransferase: pyrE_1 (NIES2098_33050), NIES2098_67500; uridine monophosphate synthetase: NIES2098_10490.
Step 6: Orotidine 5'-phosphate <=> UMP. Orotidine 5'-phosphate <=> UMP + CO2 (R00965, EC 4.1.1.23). Catalysed by orotidine-5'-phosphate decarboxylase: NIES2098_38650; uridine monophosphate synthetase: NIES2098_10490.

Methionine biosynthesis, aspartate => homoserine => methionine (module M00017, partly present)
Step 1: L-Aspartate <=> 4-Phospho-L-aspartate. Reaction R00480 (NIES2098_10020), as in step 1 of module M00527.
Step 2: 4-Phospho-L-aspartate <=> L-Aspartate 4-semialdehyde. Reaction R02291 (NIES2098_58740), as in step 2 of module M00527.
Step 3: L-Aspartate 4-semialdehyde <=> L-Homoserine. Reaction R01773 (NIES2098_36530), as in step 3 of module M00018. Alternatively: Reaction R01775 (NIES2098_36530), as in step 3 of module M00018.
Step 4: L-Homoserine <=> O-Succinyl-L-homoserine. Succinyl-CoA + L-Homoserine <=> CoA + O-Succinyl-L-homoserine (R01777, EC 2.3.1.46). Catalysed by homoserine O-acetyltransferase/O-succinyltransferase: NIES2098_19860.
Step 5: O-Succinyl-L-homoserine <=> L-Cystathionine. Reaction R03260. No gene is listed for this step.
Step 6: From the product of step 3: L-Homoserine <=> O-Phospho-L-homoserine. Reaction R01771 (NIES2098_65020), as in step 4 of module M00018.
Step 7: O-Phospho-L-homoserine <=> L-Cystathionine. Reaction R13363. No gene is listed for this step.
Step 8: L-Cystathionine <=> L-Homocysteine. Reaction R01286. No gene is listed for this step.
Step 9: L-Homocysteine <=> L-Methionine. 5-Methyltetrahydrofolate + L-Homocysteine <=> Tetrahydrofolate + L-Methionine (R00946, EC 2.1.1.13). Catalysed by 5-methyltetrahydrofolate--homocysteine methyltransferase: NIES2098_54430.

Shikimate pathway, phosphoenolpyruvate + erythrose-4P => chorismate (module M00022, partly present)
Step 1: Phosphoenolpyruvate + D-Erythrose 4-phosphate <=> 2-Dehydro-3-deoxy-D-arabino-heptonate 7-phosphate. Phosphoenolpyruvate + D-Erythrose 4-phosphate + H2O <=> 2-Dehydro-3-deoxy-D-arabino-heptonate 7-phosphate + Orthophosphate (R01826, EC 2.5.1.54). Catalysed by 3-deoxy-7-phosphoheptulonate synthase: NIES2098_19000; 3-deoxy-7-phosphoheptulonate synthase: NIES2098_00740, ccmA (NIES2098_19080).
Step 2: 2-Dehydro-3-deoxy-D-arabino-heptonate 7-phosphate <=> 3-Dehydroquinate. 2-Dehydro-3-deoxy-D-arabino-heptonate 7-phosphate <=> 3-Dehydroquinate + Orthophosphate (R03083, EC 4.2.3.4). Catalysed by 3-dehydroquinate synthase: NIES2098_37690, NIES2098_71070.
Step 3: 3-Dehydroquinate <=> 3-Dehydroshikimate. 3-Dehydroquinate <=> 3-Dehydroshikimate + H2O (R03084, EC 4.2.1.10). Catalysed by 3-dehydroquinate dehydratase II: NIES2098_70490.
Step 4: 3-Dehydroshikimate <=> Shikimate. Reaction R02413. No gene is listed for this step.
Step 5: Shikimate <=> Shikimate 3-phosphate. ATP + Shikimate <=> ADP + Shikimate 3-phosphate (R02412, EC 2.7.1.71). Catalysed by shikimate kinase: NIES2098_56300.
Step 6: Shikimate 3-phosphate <=> 5-O-(1-Carboxyvinyl)-3-phosphoshikimate. Phosphoenolpyruvate + Shikimate 3-phosphate <=> Orthophosphate + 5-O-(1-Carboxyvinyl)-3-phosphoshikimate (R03460, EC 2.5.1.19). Catalysed by 3-phosphoshikimate 1-carboxyvinyltransferase: NIES2098_39860.
Step 7: 5-O-(1-Carboxyvinyl)-3-phosphoshikimate <=> Chorismate. 5-O-(1-Carboxyvinyl)-3-phosphoshikimate <=> Chorismate + Orthophosphate (R01714, EC 4.2.3.5). Catalysed by chorismate synthase: NIES2098_09620.

Thiamine biosynthesis, prokaryotes, AIR (+ DXP/tyrosine) => TMP/TPP (module M00127, partly present)
Step 1: Sulfur-carrier protein <=> Adenylyl-[sulfur-carrier protein]. Reaction R07459. No gene is listed for this step.
Step 2: Adenylyl-[sulfur-carrier protein] <=> Thiocarboxy-[sulfur-carrier protein]. Reaction R07461. No gene is listed for this step.
Step 3: New starting compound: L-Tyrosine <=> Iminoglycine. Reaction R10246. No gene is listed for this step.
Step 4: 1-Deoxy-D-xylulose 5-phosphate + Iminoglycine + Thiocarboxy-[sulfur-carrier protein] <=> 2-[(2R,5Z)-2-Carboxy-4-methylthiazol-5(2H)-ylidene]ethyl phosphate. 1-Deoxy-D-xylulose 5-phosphate + Iminoglycine + Thiocarboxy-[sulfur-carrier protein] <=> 2-[(2R,5Z)-2-Carboxy-4-methylthiazol-5(2H)-ylidene]ethyl phosphate + Sulfur-carrier protein + 2 H2O (R10247, EC 2.8.1.10). Catalysed by thiazole synthase: thiG (NIES2098_65730).
Step 5: 2-[(2R,5Z)-2-Carboxy-4-methylthiazol-5(2H)-ylidene]ethyl phosphate <=> 2-(2-Carboxy-4-methylthiazol-5-yl)ethyl phosphate. Reaction R09977. No gene is listed for this step.
Step 6: New starting compound: Aminoimidazole ribotide <=> 4-Amino-2-methyl-5-(phosphooxymethyl)pyrimidine. Aminoimidazole ribotide + S-Adenosyl-L-methionine <=> 4-Amino-2-methyl-5-(phosphooxymethyl)pyrimidine + 5'-Deoxyadenosine + L-Methionine + Formate + CO (R03472, EC 4.1.99.17). Catalysed by phosphomethylpyrimidine synthase: NIES2098_67100.
Step 7: 4-Amino-2-methyl-5-(phosphooxymethyl)pyrimidine <=> 4-Amino-5-hydroxymethyl-2-methylpyrimidine diphosphate. ATP + 4-Amino-2-methyl-5-(phosphooxymethyl)pyrimidine <=> ADP + 4-Amino-5-hydroxymethyl-2-methylpyrimidine diphosphate (R04509, EC 2.7.4.7). Catalysed by hydroxymethylpyrimidine/phosphomethylpyrimidine kinase: NIES2098_67360.
Step 8: 4-Amino-5-hydroxymethyl-2-methylpyrimidine diphosphate + 2-(2-Carboxy-4-methylthiazol-5-yl)ethyl phosphate <=> Thiamin monophosphate. 4-Amino-5-hydroxymethyl-2-methylpyrimidine diphosphate + 2-(2-Carboxy-4-methylthiazol-5-yl)ethyl phosphate <=> Thiamin monophosphate + Diphosphate + CO2 (R10712, EC 2.5.1.3). Catalysed by thiamine-phosphate pyrophosphorylase: NIES2098_01010.
Step 9: Thiamin monophosphate <=> Thiamin diphosphate. ATP + Thiamin monophosphate <=> ADP + Thiamin diphosphate (R00617, EC 2.7.4.16). Catalysed by thiamine-monophosphate kinase: NIES2098_35440.

Deoxyribonucleotide biosynthesis, ADP/GDP/CDP/UDP => dATP/dGTP/dCTP/dUTP (module M00053, partly present)
Step 1: ADP <=> dADP. Reaction R02017. No gene is listed for this step.
Step 2: dADP <=> dATP. ATP + dADP <=> ADP + dATP (R01137, EC 2.7.4.6). Catalysed by nucleoside-diphosphate kinase: NIES2098_56450.
Step 3: New starting compound: GDP <=> dGDP. Reaction R02019. No gene is listed for this step.
Step 4: dGDP <=> dGTP. ATP + dGDP <=> ADP + dGTP (R01857, EC 2.7.4.6). Catalysed by nucleoside-diphosphate kinase: NIES2098_56450.
Step 5: New starting compound: CDP <=> dCDP. Reaction R02024. No gene is listed for this step.
Step 6: dCDP <=> dCTP. ATP + dCDP <=> ADP + dCTP (R02326, EC 2.7.4.6). Catalysed by nucleoside-diphosphate kinase: NIES2098_56450.
Step 7: New starting compound: UDP <=> dUDP. Reaction R02018. No gene is listed for this step.
Step 8: dUDP <=> dUTP. ATP + dUDP <=> ADP + dUTP (R02331, EC 2.7.4.6). Catalysed by nucleoside-diphosphate kinase: NIES2098_56450.

Tyrosine degradation, tyrosine => homogentisate (module M00044, partly present)
Step 1: L-Tyrosine <=> 3-(4-Hydroxyphenyl)pyruvate. L-Tyrosine + 2-Oxoglutarate <=> 3-(4-Hydroxyphenyl)pyruvate + L-Glutamate (R00734, EC 2.6.1.1, 2.6.1.9). Catalysed by aspartate aminotransferase: NIES2098_16040; histidinol-phosphate aminotransferase: NIES2098_05810, NIES2098_61960.
Step 2: 3-(4-Hydroxyphenyl)pyruvate <=> Homogentisate. 3-(4-Hydroxyphenyl)pyruvate + Oxygen <=> Homogentisate + CO2 (R02521, EC 1.13.11.27). Catalysed by 4-hydroxyphenylpyruvate dioxygenase: NIES2098_16310, NIES2098_63860.
Step 3: Homogentisate <=> 4-Maleylacetoacetate. Homogentisate + Oxygen <=> 4-Maleylacetoacetate (R02519, EC 1.13.11.5). Catalysed by homogentisate 1,2-dioxygenase: NIES2098_16300.
Step 4: 4-Maleylacetoacetate <=> 4-Fumarylacetoacetate. Reaction R03181. No gene is listed for this step.
Step 5: 4-Fumarylacetoacetate <=> Acetoacetate + Fumarate. Acetoacetate + Fumarate <=> 4-Fumarylacetoacetate + H2O (R01364, EC 3.7.1.2). Catalysed by fumarylacetoacetase: NIES2098_38810.

Pantothenate biosynthesis, valine/L-aspartate => pantothenate (module M00119, partly present)
Step 1: L-Valine <=> 3-Methyl-2-oxobutanoic acid. Reaction R01214. No gene is listed for this step.
Step 2: 3-Methyl-2-oxobutanoic acid <=> 2-Dehydropantoate. 5,10-Methylenetetrahydrofolate + 3-Methyl-2-oxobutanoic acid + H2O <=> Tetrahydrofolate + 2-Dehydropantoate (R01226, EC 2.1.2.11). Catalysed by 3-methyl-2-oxobutanoate hydroxymethyltransferase: NIES2098_63400.
Step 3: 2-Dehydropantoate <=> (R)-Pantoate. (R)-Pantoate + NADP+ <=> 2-Dehydropantoate + NADPH + H+ (R02472, EC 1.1.1.169). Catalysed by 2-dehydropantoate 2-reductase: NIES2098_03910.
Step 4: New starting compound: L-Aspartate <=> beta-Alanine. L-Aspartate <=> beta-Alanine + CO2 (R00489, EC 4.1.1.11). Catalysed by aspartate 1-decarboxylase: NIES2098_60800.
Step 5: (R)-Pantoate + beta-Alanine <=> Pantothenate. ATP + (R)-Pantoate + beta-Alanine <=> AMP + Diphosphate + Pantothenate (R02473, EC 6.3.2.1). Catalysed by pantoate ligase / CMP/dCMP kinase: NIES2098_02000.

Pyrimidine deoxyribonucleotide biosynthesis, UDP => dTTP (module M00938, partly present)
Step 1: UDP <=> dUDP. Reaction R02018. No gene is listed for this step.
Step 2: dUDP <=> dUTP. Reaction R02331 (NIES2098_56450), as in step 8 of module M00053.
Step 3: dUTP <=> dUMP. Reaction R02100. No gene is listed for this step.
Step 4: dUMP <=> dTMP. 5,10-Methylenetetrahydrofolate + dUMP + NADPH + H+ <=> Tetrahydrofolate + dTMP + NADP+ (R06613, EC 2.1.1.148). Catalysed by thymidylate synthase (FAD): NIES2098_39810.
Step 5: dTMP <=> dTDP. ATP + dTMP <=> ADP + dTDP (R02094, EC 2.7.4.9). Catalysed by dTMP kinase: NIES2098_71390.
Step 6: dTDP <=> dTTP. ATP + dTDP <=> ADP + dTTP (R02093, EC 2.7.4.6). Catalysed by nucleoside-diphosphate kinase: NIES2098_56450.

Phenylalanine biosynthesis, chorismate => phenylpyruvate => phenylalanine (module M00024, partly present)
Step 1: Chorismate <=> Prephenate (R01715, EC 5.4.99.5). Catalysed by chorismate mutase: NIES2098_11800.
Step 2: Prephenate <=> Phenylpyruvate. Prephenate <=> Phenylpyruvate + H2O + CO2 (R01373, EC 4.2.1.51). Catalysed by prephenate dehydratase: NIES2098_46420.
Step 3: Phenylpyruvate <=> L-Phenylalanine. L-Phenylalanine + 2-Oxoglutarate <=> Phenylpyruvate + L-Glutamate (R00694, EC 2.6.1.1, 2.6.1.9). Catalysed by aspartate aminotransferase: NIES2098_16040; histidinol-phosphate aminotransferase: NIES2098_05810, NIES2098_61960.

GABA (gamma-Aminobutyrate) shunt (module M00027, partly present)
Step 1: L-Glutamate <=> 4-Aminobutanoate. Reaction R00261. No gene is listed for this step.
Step 2: 4-Aminobutanoate <=> Succinate semialdehyde. 4-Aminobutanoate + 2-Oxoglutarate <=> Succinate semialdehyde + L-Glutamate (R01648, EC 2.6.1.19). Catalysed by 4-aminobutyrate aminotransferase: NIES2098_20090.
Step 3: Succinate semialdehyde <=> Succinate. Succinate semialdehyde + NAD+ + H2O <=> Succinate + NADH + H+ (R00713, EC 1.2.1.16). Catalysed by succinate-semialdehyde dehydrogenase / glutarate-semialdehyde dehydrogenase: NIES2098_44770. Alternatively: Succinate semialdehyde + NADP+ + H2O <=> Succinate + NADPH + H+ (R00714, EC 1.2.1.16, 1.2.1.79). Catalysed by succinate-semialdehyde dehydrogenase / glutarate-semialdehyde dehydrogenase: NIES2098_44770.

Coenzyme M biosynthesis (module M00358, partly present)
Step 1: Phosphoenolpyruvate <=> (2R)-O-Phospho-3-sulfolactate. (2R)-O-Phospho-3-sulfolactate <=> Sulfite + Phosphoenolpyruvate (R07476, EC 4.4.1.19). Catalysed by phosphosulfolactate synthase: NIES2098_68410.
Step 2: (2R)-O-Phospho-3-sulfolactate <=> (2R)-3-Sulfolactate. (2R)-O-Phospho-3-sulfolactate + H2O <=> (2R)-3-Sulfolactate + Orthophosphate (R05789, EC 3.1.3.71). Catalysed by 2-phosphosulfolactate phosphatase: NIES2098_23720, NIES2098_51510.
Step 3: (2R)-3-Sulfolactate <=> 3-Sulfopyruvate. (2R)-3-Sulfolactate + NAD+ <=> 3-Sulfopyruvate + NADH + H+ (R07136, EC 1.1.1.37). Catalysed by malate dehydrogenase: NIES2098_61410.
Step 4: 3-Sulfopyruvate <=> Sulfoacetaldehyde. Reaction R05774. No gene is listed for this step.
Step 5: Sulfoacetaldehyde <=> Coenzyme M. Reaction R09153. No gene is listed for this step.

Methionine degradation (module M00035, partly present)
Step 1: L-Methionine <=> S-Adenosyl-L-methionine. Orthophosphate + Diphosphate + S-Adenosyl-L-methionine <=> ATP + L-Methionine + H2O (R00177, EC 2.5.1.6). Catalysed by S-adenosylmethionine synthetase: NIES2098_36490, NIES2098_45650.
Step 2: S-Adenosyl-L-methionine <=> S-Adenosyl-L-homocysteine. S-Adenosyl-L-methionine + DNA cytosine <=> S-Adenosyl-L-homocysteine + 5-Methylcytosine in DNA (R04858, EC 2.1.1.37). Catalysed by DNA (cytosine-5)-methyltransferase 1: NIES2098_04510, NIES2098_20850.
Step 3: S-Adenosyl-L-homocysteine <=> L-Homocysteine. S-Adenosyl-L-homocysteine + H2O <=> Adenosine + L-Homocysteine (R00192, EC 3.13.2.1). Catalysed by adenosylhomocysteinase: NIES2098_39030.
Step 4: L-Serine + L-Homocysteine <=> L-Cystathionine. Reaction R01290. No gene is listed for this step.

Polyamine biosynthesis, arginine => agmatine => putrescine => spermidine (module M00133, partly present)
Step 1: L-Arginine <=> Agmatine. L-Arginine <=> Agmatine + CO2 (R00566, EC 4.1.1.19). Catalysed by arginine decarboxylase: NIES2098_56440.
Step 2: Agmatine <=> Putrescine. Agmatine + H2O <=> Putrescine + Urea (R01157, EC 3.5.3.11). Catalysed by agmatinase: NIES2098_07180.
Step 3: New starting compound: S-Adenosyl-L-methionine <=> S-Adenosylmethioninamine. S-Adenosyl-L-methionine + H+ <=> S-Adenosylmethioninamine + CO2 (R00178, EC 4.1.1.50). Catalysed by S-adenosylmethionine decarboxylase: NIES2098_02860.
Step 4: S-Adenosylmethioninamine + Putrescine <=> Spermidine. Reaction R01920. No gene is listed for this step.

C1-unit interconversion, prokaryotes (module M00140, partly present)
Step 1: Tetrahydrofolate <=> 5,10-Methylenetetrahydrofolate. Reaction R00945 (NIES2098_39620), as in step 6 of module M00532.
Step 2: 5,10-Methylenetetrahydrofolate <=> 5,10-Methenyltetrahydrofolate. 5,10-Methylenetetrahydrofolate + NADP+ <=> 5,10-Methenyltetrahydrofolate + NADPH (R01220, EC 1.5.1.5). Catalysed by methylenetetrahydrofolate dehydrogenase (NADP+) / methenyltetrahydrofolate cyclohydrolase: NIES2098_65310.
